Citrate cycle (TCA cycle) in Melissococcus plutonius (strain DAT561)
Subsystem of Path2Models BMID000000141279, a genome-scale metabolic model of Melissococcus plutonius (strain DAT561). It holds 11 reactions and 10 genes.
The model assigns no subsystems; reactions are grouped by the KEGG pathway of their KEGG reaction, so a group may be only a fragment of its pathway. Arrows are two-way because the pipeline did not curate directions.

1. pyruvate:thiamin diphosphate acetaldehydetransferase (decarboxylating) (MNXR59103_i), EC 1.2.4.1, 2.2.1.6, 4.1.1.1
   H(+) + H(+) + pyruvate + Thiamine diphosphate ⇌ CO(2) + 2-Hydroxyethyl-ThPP  (intracellular)
   Genes: MPD5_0997 or MPD5_0998 or MPD5_0995 or MPD5_0996

2. R03270 (MNXR59470_i), EC 1.2.4.1
   H(+) + [Dihydrolipoyllysine-residue acetyltransferase] S-acetyldihydrolipoyllysine + Thiamine diphosphate ⇌ 2-Hydroxyethyl-ThPP + Enzyme N6-(lipoyl)lysine  (intracellular)
   Genes: MPD5_0997 or MPD5_0998 or MPD5_0995 or MPD5_0996

3. enzyme N6-(dihydrolipoyl)lysine:NAD+ oxidoreductase (MNXR60456_i), EC 1.8.1.4
   H(+) + NADH(2-) + Enzyme N6-(lipoyl)lysine ⇌ dihydrolipoylprotein + NAD(+)  (intracellular)
   Genes: MPD5_0995 or MPD5_0996 or MPD5_0997 or MPD5_0998

4. acetyl-CoA:enzyme N6-(dihydrolipoyl)lysine S-acetyltransferase (MNXR15075_i), EC 2.3.1.12
   dihydrolipoylprotein + acetyl-CoA(4-) ⇌ CoA + [Dihydrolipoyllysine-residue acetyltransferase] S-acetyldihydrolipoyllysine  (intracellular)
   Genes: MPD5_0996 or MPD5_0995 or MPD5_0997 or MPD5_0998

5. succinyl-CoA:enzyme N6-(dihydrolipoyl)lysine S-succinyltransferase (MNXR15076_i), EC 2.3.1.61
   dihydrolipoylprotein + succinyl-CoA(5-) ⇌ CoA + [Dihydrolipoyllysine-residue succinyltransferase] S-succinyldihydrolipoyllysine  (intracellular)
   Genes: MPD5_0995

6. R03316 (MNXR59473_i), EC 1.2.4.2
   [Dihydrolipoyllysine-residue succinyltransferase] S-succinyldihydrolipoyllysine + Thiamine diphosphate ⇌ 3-Carboxy-1-hydroxypropyl-ThPP + Enzyme N6-(lipoyl)lysine  (intracellular)
   Genes: MPD5_0995

7. R00621 (MNXR59171_i), EC 1.2.4.2
   2 H(+) + 2-oxoglutarate + Thiamine diphosphate ⇌ CO(2) + 3-Carboxy-1-hydroxypropyl-ThPP  (intracellular)
   Genes: MPD5_0995

8. pyruvate:ferredoxin 2-oxidoreductase (CoA-acetylating) (MNXR56605_i), EC 1.2.7.-, 1.2.7.1
   H(+) + CO(2) + reduced ferredoxin + acetyl-CoA(4-) ⇌ CoA + oxidized ferredoxin + pyruvate  (intracellular)
   Genes: MPD5_0188 or MPD5_0838 or MPD5_0995 or MPD5_0996 or MPD5_0997 or MPD5_0998 or MPD5_1105

9. 2-oxoglutarate:ferredoxin oxidoreductase (decarboxylating) (MNXR3972_i), EC 1.2.7.3
   2 H(+) + CO(2) + 2 reduced ferredoxin + succinyl-CoA(5-) ⇌ CoA + 2 oxidized ferredoxin + 2-oxoglutarate  (intracellular)
   Genes: MPD5_0995

10. acetyl-CoA:oxaloacetate C-acetyltransferase (thioester-hydrolysing) (MNXR1298_i), EC 2.3.3.1, 2.3.3.3, 4.1.3.7
   H2O + acetyl-CoA(4-) + oxaloacetate ⇌ H(+) + CoA + citrate  (intracellular)
   Genes: MPD5_1773 or MPD5_1774 or MPD5_1775

11. acetyl-CoA:oxaloacetate C-acetyltransferase [(pro-S)-carboxymethyl-forming, ADP-phosphorylating] (MNXR389_i), EC 2.3.3.8, 4.1.3.6
   CoA + citrate + ATP ⇌ acetyl-CoA(4-) + oxaloacetate + ADP + phosphate  (intracellular)
   Genes: MPD5_1773 or MPD5_1774 or MPD5_1775

Genes: MPD5_0997, MPD5_0998, MPD5_0995, MPD5_0996, MPD5_0188, MPD5_0838, MPD5_1105, MPD5_1773, MPD5_1774, MPD5_1775